A KEGG organism pathway
Organism: Anoxybacillus sp. B2M1 (Prokaryotes > Bacteria > Bacilli > Anoxybacillus)
The steps and any description are KEGG's general ones. This genome's genes are matched to them by orthology.

Reaction sequence 1
1) Pyruvate + Thiamin diphosphate => 2-(alpha-Hydroxyethyl)thiamine diphosphate. Pyruvate + Thiamin diphosphate <=> 2-(alpha-Hydroxyethyl)thiamine diphosphate + CO2 (R00014, EC 1.2.4.1). Catalysed by pyruvate dehydrogenase E1 component subunit alpha: pdhA (GFC28_1390); pyruvate dehydrogenase E1 component subunit beta: pdhB (GFC28_1389).
2) 2-(alpha-Hydroxyethyl)thiamine diphosphate + Enzyme N6-(lipoyl)lysine <=> [Dihydrolipoyllysine-residue acetyltransferase] S-acetyldihydrolipoyllysine + Thiamin diphosphate (R03270, EC 1.2.4.1). Catalysed by pyruvate dehydrogenase E1 component subunit alpha: pdhA; pyruvate dehydrogenase E1 component subunit beta: pdhB.
3) [Dihydrolipoyllysine-residue acetyltransferase] S-acetyldihydrolipoyllysine <=> Acetyl-CoA + Enzyme N6-(dihydrolipoyl)lysine. Acetyl-CoA + Enzyme N6-(dihydrolipoyl)lysine <=> CoA + [Dihydrolipoyllysine-residue acetyltransferase] S-acetyldihydrolipoyllysine (R02569, EC 2.3.1.12). Catalysed by pyruvate dehydrogenase E2 component (dihydrolipoyllysine-residue acetyltransferase): pdhC (GFC28_1388), GFC28_1612, GFC28_2239.
- Alternative to steps 1-3: Pyruvate => Acetyl-CoA. Pyruvate + CoA + NAD+ <=> Acetyl-CoA + CO2 + NADH + H+ (R00209, EC 1.2.1.104). Catalysed by pyruvate dehydrogenase E1 component subunit alpha: pdhA; pyruvate dehydrogenase E1 component subunit beta: pdhB; dihydrolipoyl dehydrogenase: lpdA (GFC28_1387), lpdA (GFC28_1611), lpdA (GFC28_3797), lpdA (GFC28_432); pyruvate dehydrogenase E2 component (dihydrolipoyllysine-residue acetyltransferase): pdhC, GFC28_1612, GFC28_2239. Alternatively: 2 Reduced ferredoxin + Acetyl-CoA + CO2 + 2 H+ <=> 2 Oxidized ferredoxin + Pyruvate + CoA (R01196, EC 1.2.7.11). Catalysed by 2-oxoglutarate/2-oxoacid ferredoxin oxidoreductase subunit alpha: GFC28_1154; 2-oxoglutarate/2-oxoacid ferredoxin oxidoreductase subunit beta: GFC28_1153.
4) Enzyme N6-(dihydrolipoyl)lysine <=> Enzyme N6-(lipoyl)lysine. Enzyme N6-(dihydrolipoyl)lysine + NAD+ <=> Enzyme N6-(lipoyl)lysine + NADH + H+ (R07618, EC 1.8.1.4). Catalysed by dihydrolipoyl dehydrogenase: lpdA.

Reaction sequence 2
1) Acetyl-CoA <=> Acetyl phosphate. Acetyl-CoA + Orthophosphate <=> CoA + Acetyl phosphate (R00230, EC 2.3.1.8). Catalysed by phosphate acetyltransferase: pta (GFC28_2764).
2) Acetyl phosphate <=> Acetate. ATP + Acetate <=> ADP + Acetyl phosphate (R00315, EC 2.7.2.1). Catalysed by acetate kinase: ackA (GFC28_3389).

Further reactions
- Oxaloacetate <=> (S)-Malate. (S)-Malate + NAD+ <=> Oxaloacetate + NADH + H+ (R00342, EC 1.1.1.37). Catalysed by malate dehydrogenase: mdh (GFC28_3418).
- Phosphoenolpyruvate => Pyruvate. ATP + Pyruvate <=> ADP + Phosphoenolpyruvate (R00200, EC 2.7.1.40). Catalysed by pyruvate kinase: pyk (GFC28_3412).
- Acetyl phosphate => Acetate. Acetyl phosphate + H2O <=> Acetate + Orthophosphate (R00317, EC 3.6.1.7). Catalysed by acylphosphatase: acyP (GFC28_2133).
- Acetate <=> Acetyl adenylate. ATP + Acetate <=> Diphosphate + Acetyl adenylate (R00316, EC 6.2.1.1). Catalysed by acetyl-CoA synthetase: GFC28_3370, GFC28_3381, GFC28_3391.
- Acetyl adenylate <=> Acetyl-CoA. Acetyl adenylate + CoA <=> AMP + Acetyl-CoA (R00236, EC 6.2.1.1). Catalysed by acetyl-CoA synthetase: GFC28_3370, GFC28_3381, GFC28_3391.
- Acetyl-CoA => Acetoacetyl-CoA. 2 Acetyl-CoA <=> CoA + Acetoacetyl-CoA (R00238, EC 2.3.1.9). Catalysed by acetyl-CoA C-acetyltransferase: GFC28_2783.
- Acetyl-CoA => (S)-Malate. (S)-Malate + CoA <=> Acetyl-CoA + H2O + Glyoxylate (R00472, EC 2.3.3.9). Catalysed by malate synthase: glcB (GFC28_1518).
- (S)-Malate <=> Pyruvate. (S)-Malate + NAD+ <=> Pyruvate + CO2 + NADH + H+ (R00214, EC 1.1.1.38). Catalysed by malate dehydrogenase (oxaloacetate-decarboxylating): GFC28_1553.
- Pyruvate => Oxaloacetate. ATP + Pyruvate + HCO3- <=> ADP + Orthophosphate + Oxaloacetate (R00344, EC 6.4.1.1). Catalysed by pyruvate carboxylase: pyc (GFC28_1366).
- Acetyl-CoA => Malonyl-CoA. ATP + Acetyl-CoA + HCO3- <=> ADP + Orthophosphate + Malonyl-CoA (R00742, EC 6.4.1.2). Catalysed by acetyl-CoA carboxylase, biotin carboxylase subunit: accC (GFC28_3775), GFC28_619; acetyl-CoA carboxylase carboxyl transferase subunit alpha: accA (GFC28_3410); acetyl-CoA carboxylase carboxyl transferase subunit beta: accD (GFC28_3409); acetyl-CoA carboxylase biotin carboxyl carrier protein: accB (GFC28_3774), yngHB (GFC28_620).
- Acetyl-CoA => alpha-Isopropylmalate. alpha-Isopropylmalate + CoA <=> Acetyl-CoA + 3-Methyl-2-oxobutanoic acid + H2O (R01213, EC 2.3.3.13). Catalysed by 2-isopropylmalate synthase: leuA (GFC28_3488).
- Oxaloacetate <=> Phosphoenolpyruvate. ATP + Oxaloacetate <=> ADP + Phosphoenolpyruvate + CO2 (R00341, EC 4.1.1.49). Catalysed by phosphoenolpyruvate carboxykinase (ATP): pckA (GFC28_3316).
- Phosphoenolpyruvate => Pyruvate. Nucleoside triphosphate + Pyruvate <=> NDP + Phosphoenolpyruvate (R02320, EC 2.7.1.40). Catalysed by pyruvate kinase: pyk.
- (S)-Malate <=> Fumarate. (S)-Malate <=> Fumarate + H2O (R01082, EC 4.2.1.2). Catalysed by fumarate hydratase, class I: GFC28_2111; fumarate hydratase, class II: fumC (GFC28_1603).
- (S)-Malate <=> Oxaloacetate. (S)-Malate + FAD <=> Oxaloacetate + FADH2 (R01257, EC 1.1.5.4). Catalysed by malate dehydrogenase (quinone): mqo (GFC28_1564).
- (S)-Lactate <=> Pyruvate. (S)-Lactate + NAD+ <=> Pyruvate + NADH + H+ (R00703, EC 1.1.1.27). Catalysed by L-lactate dehydrogenase: GFC28_3718.
- Acetaldehyde <=> Acetate. Acetaldehyde + NAD+ + H2O <=> Acetate + NADH + H+ (R00710, EC 1.2.1.3). Catalysed by aldehyde dehydrogenase (NAD+): GFC28_2804, GFC28_419.
- Acetaldehyde <=> Acetate. Acetaldehyde + NADP+ + H2O <=> Acetate + NADPH + H+ (R00711, EC 1.2.1.-). Catalysed by aldehyde dehydrogenase: GFC28_2886.
- Ethanol <=> Acetaldehyde. Ethanol + NAD+ <=> Acetaldehyde + NADH + H+ (R00754, EC 1.1.1.1). Catalysed by S-(hydroxymethyl)glutathione dehydrogenase / alcohol dehydrogenase: GFC28_1495; alcohol dehydrogenase, propanol-preferring: adh (GFC28_2805).
- (R)-S-Lactoylglutathione => (R)-Lactate. (R)-S-Lactoylglutathione + H2O <=> Glutathione + (R)-Lactate (R01736, EC 3.1.2.6). Catalysed by hydroxyacylglutathione hydrolase: GFC28_3731.
- Methylglyoxal <=> (S)-Lactaldehyde. (S)-Lactaldehyde + NADP+ <=> Methylglyoxal + NADPH + H+ (R02260, EC 1.1.1.283). Catalysed by methylglyoxal/glyoxal reductase: GFC28_1550, GFC28_1986, GFC28_350.

Other genes on the map
- GFC28_1861: fumarylacetoacetate (FAA) hydrolase family protein [K29029; EC 5.3.2.2]

Compounds on the reference map, across all species
Pyruvate; Acetyl-CoA; Acetate; Oxaloacetate; Succinate; Formate; Thiamin diphosphate; Phosphoenolpyruvate; Malonyl-CoA; Acetaldehyde; Fumarate; (S)-Malate; (S)-Lactate; Acetyl phosphate; (R)-Lactate; Acetoacetyl-CoA; (S)-Lactaldehyde; Ethanol; Methylglyoxal; (R)-Lactaldehyde; (R)-2-Hydroxybutane-1,2,4-tricarboxylate; (R)-2-Ethylmalate; alpha-Isopropylmalate; Acetylenedicarboxylate; (R)-S-Lactoylglutathione; 2-Hydroxyethylenedicarboxylate; 2-(alpha-Hydroxyethyl)thiamine diphosphate; Acetyl adenylate; 2-Propylmalate; Enzyme N6-(lipoyl)lysine; Enzyme N6-(dihydrolipoyl)lysine; [Dihydrolipoyllysine-residue acetyltransferase] S-acetyldihydrolipoyllysine

The pathway described above: Pyruvate metabolism - Anoxybacillus sp. B2M1
KEGG pathway anm00620
Class: Metabolism > Carbohydrate metabolism

Modules complete in this genome
- Phosphate acetyltransferase-acetate kinase pathway, acetyl-CoA => acetate (M00579)
- Pyruvate oxidation, pyruvate => acetyl-CoA (M00307)

Related pathways
- Glycolysis / Gluconeogenesis; Citrate cycle (TCA cycle); Fatty acid biosynthesis; Alanine, aspartate and glutamate metabolism; Glycine, serine and threonine metabolism; Valine, leucine and isoleucine biosynthesis; Lysine biosynthesis; Glyoxylate and dicarboxylate metabolism; Propanoate metabolism; Butanoate metabolism; Nicotinate and nicotinamide metabolism
